Alanine and aspartate metabolism in Staphylococcus aureus subsp aureus M1015
Subsystem of AGORA2 Staphylococcus aureus subsp aureus M1015, a genome-scale metabolic model of Staphylococcus aureus subsp aureus M1015, version 2.01. It holds 8 reactions and 8 genes.

1. L-alanine dehydrogenase, EC 1.4.1.1
   L-alanine + H2O + NAD+ => H+ + NADH + Ammonium + Pyruvate  (cytosol)
   Genes: 585156.3.925.peg or 585156.3.1256.peg

2. Alanine Racemase, EC 5.1.1.1
   L-alanine <=> D-alanine  (cytosol)
   Genes: 585156.3.1618.peg
   Rhea 20252; KEGG R00401; MetaNetX MNXR95693

3. D-alanine--D-alanine ligase (EC 6.3.2.4)
   2 D-alanine + ATP => ADP + D-Alanyl-D-alanine + H+ + phosphate  (cytosol)
   MetaNetX MNXR614

4. Argininosuccinate Lyase, EC 4.3.2.1
   N(omega)-(L-Arginino)succinate <=> L-arginine + Fumarate  (cytosol)
   Genes: 585156.3.1464_25.peg or 585156.3.423_26.peg
   Rhea 24023; KEGG R01086; MetaNetX MNXR95948

5. Argininosuccinate Synthase, EC 6.3.4.5
   L-aspartate + ATP + L-citrulline => AMP + N(omega)-(L-Arginino)succinate + H+ + Diphosphate  (cytosol)
   Genes: 585156.3.424_23.peg
   Rhea 10935; KEGG R01954; MetaNetX MNXR95949

6. Asparagine Synthase (Glutamine-Hydrolysing), EC 6.3.5.4
   L-aspartate + ATP + L-glutamine + H2O => AMP + L-asparagine + L-glutamate + H+ + Diphosphate  (cytosol)
   Rhea 12231; KEGG R00578; MetaNetX MNXR96059

7. L-Asparagine Amidohydrolase / Cyanoamino Acid Metabolism / Nitrogen Metabolism Ec:3.5.1.1 Ec:3.5.1.38
   L-asparagine + H2O => L-aspartate + Ammonium  (cytosol)
   Genes: 585156.3.965_15.peg
   MetaNetX MNXR81754

8. Aspartate Transaminase, EC 2.6.1.1
   2-Oxoglutarate + L-aspartate <=> L-glutamate + Oxaloacetate  (cytosol)
   Genes: 585156.3.1494.peg
   Rhea 21827; KEGG R00355; MetaNetX MNXR96079

Genes: 585156.3.925.peg, 585156.3.1256.peg, 585156.3.1618.peg, 585156.3.1464_25.peg, 585156.3.423_26.peg, 585156.3.424_23.peg, 585156.3.1494.peg, 585156.3.965_15.peg